GCA_040096145.1 (dienerlab/2026_strain_course): cis-vaccenate biosynthesis
Organism: an organism or community that the file does not name
70 reactions and 14 genes.

- H+ + NADH + (2E)-Dodecenoyl-[acp] -> NAD + Dodecanoyl-ACP in the cytosol. Dodecanoyl-[acyl-carrier protein]:malonyl-CoA C-acyltransferase(decarboxylating, oxoacyl- and enoyl-reducing) (EC 1.3.1.9), encoded by JBBMFH010000013_1_19 or JBBMFH010000017_1_95. KEGG R04724; MetaNetX MNXR109080.
- H+ + Dodecanoyl-ACP + Malonyl-acyl-carrierprotein- -> CO2 + 3-oxotetradecanoyl-acp + ACP in the cytosol. dodecanoyl-[acyl-carrier-protein]:malonyl-[acyl-carrier-protein] C-acyltransferase (decarboxylating) (EC 2.3.1.179, 2.3.1.41), encoded by JBBMFH010000001_1_367 or JBBMFH010000002_1_157 or JBBMFH010000002_1_161 or JBBMFH010000013_1_19 or JBBMFH010000014_1_54. KEGG R04726; MetaNetX MNXR109082.
- NADP + HMA <-> H+ + NADPH + 3-oxotetradecanoyl-acp in the cytosol. (3R)-3-Hydroxytetradecanoyl-[acyl-carrier-protein]:NADP+ oxidoreductase (EC 1.1.1.100), encoded by JBBMFH010000002_1_159 or JBBMFH010000013_1_19 or JBBMFH010000014_1_55. KEGG R04566; MetaNetX MNXR94944.
- H2O + Dodecanoyl-ACP -> H+ + ACP + ddca in the cytosol. Dodecanoyl-[acyl-carrier-protein] hydrolase (EC 3.1.2.14), encoded by JBBMFH010000006_1_108 or JBBMFH010000006_1_99 or JBBMFH010000014_1_37 or JBBMFH010000014_1_77. KEGG R04014; MetaNetX MNXR108591.
- (R)-3-Hydroxybutanoyl-[acyl-carrier protein] -> H2O + But-2-enoyl-[acyl-carrier protein] in the cytosol. (3R)-3-Hydroxybutanoyl-[acyl-carrier-protein] hydro-lyase (EC 4.2.1.59), encoded by JBBMFH010000002_1_48 or JBBMFH010000023_1_52. KEGG R04428; MetaNetX MNXR94886.
- H+ + NADH + But-2-enoyl-[acyl-carrier protein] -> NAD + Butyryl-ACP in the cytosol. Butyryl-[acyl-carrier protein]:malonyl-CoA C-acyltransferase(decarboxylating, oxoacyl- and enoyl-reducing) (EC 1.3.1.9), encoded by JBBMFH010000013_1_19 or JBBMFH010000017_1_95. KEGG R04429; MetaNetX MNXR108883.
- H+ + Butyryl-ACP + Malonyl-acyl-carrierprotein- -> CO2 + 3-Oxohexanoyl-[acp] + ACP in the cytosol. butyryl-[acyl-carrier protein]:malonyl-[acyl-carrier-protein] C-acyltransferase (decarboxylating) (EC 2.3.1.179, 2.3.1.41), encoded by JBBMFH010000001_1_367 or JBBMFH010000002_1_157 or JBBMFH010000002_1_161 or JBBMFH010000013_1_19 or JBBMFH010000014_1_54. KEGG R04952; MetaNetX MNXR109245.
- NADP + D-3-Hydroxyhexanoyl-[acp] <-> H+ + NADPH + 3-Oxohexanoyl-[acp] in the cytosol. (3R)-3-Hydroxyhexanoyl-[acyl-carrier-protein]:NADP+ oxidoreductase (EC 1.1.1.100), encoded by JBBMFH010000002_1_159 or JBBMFH010000013_1_19 or JBBMFH010000014_1_55. KEGG R04953; MetaNetX MNXR94952.
- (R)-3-Hydroxyacyl-[acyl-carrier protein] <-> H2O + But-2-enoyl-[acyl-carrier protein] in the cytosol. 3-hydroxyacyl-[acyl-carrier-protein] dehydratase (n-C4:0) (EC 4.2.1.59), encoded by JBBMFH010000002_1_48 or JBBMFH010000023_1_52.
- D-3-Hydroxyhexanoyl-[acp] <-> H2O + (2E)-Hexenoyl-[acp] in the cytosol. (3R)-3-Hydroxybutanoyl-[acyl-carrier-protein] hydro-lyase (EC 4.2.1.59), encoded by JBBMFH010000002_1_48 or JBBMFH010000013_1_19 or JBBMFH010000023_1_52. KEGG R04954; MetaNetX MNXR94887.
- H+ + NADH + (2E)-Hexenoyl-[acp] -> NAD + Hexanoyl-ACP in the cytosol. Hexanoyl-[acyl-carrier protein]:malonyl-CoA C-acyltransferase(decarboxylating, oxoacyl- and enoyl-reducing) (EC 1.3.1.9), encoded by JBBMFH010000013_1_19 or JBBMFH010000017_1_95. KEGG R04955; MetaNetX MNXR109246.
- H+ + Hexanoyl-ACP + Malonyl-acyl-carrierprotein- -> CO2 + 3-oxooctanoyl-acp + ACP in the cytosol. hexanoyl-[acyl-carrier protein]:malonyl-[acyl-carrier-protein] C-acyltransferase (decarboxylating) (EC 2.3.1.179, 2.3.1.41), encoded by JBBMFH010000001_1_367 or JBBMFH010000002_1_157 or JBBMFH010000002_1_161 or JBBMFH010000013_1_19 or JBBMFH010000014_1_54. KEGG R04957; MetaNetX MNXR109248.
- NADP + (R)-3-Hydroxyoctanoyl-[acyl-carrier protein] <-> H+ + NADPH + 3-oxooctanoyl-acp in the cytosol. (3R)-3-Hydroxyoctanoyl-[acyl-carrier-protein]:NADP+ oxidoreductase (EC 1.1.1.100), encoded by JBBMFH010000002_1_159 or JBBMFH010000013_1_19 or JBBMFH010000014_1_55. KEGG R04536; MetaNetX MNXR94953.
- R-3-hydroxypalmitoyl-acyl-carrierprotein- <-> H2O + (2E)-Hexadecenoyl-[acp] in the cytosol. (3R)-3-Hydroxypalmitoyl-[acyl-carrier-protein] hydro-lyase (EC 4.2.1.59), encoded by JBBMFH010000002_1_48 or JBBMFH010000013_1_19 or JBBMFH010000023_1_52. KEGG R04544; MetaNetX MNXR94881.
- H+ + NADH + (2E)-Hexadecenoyl-[acp] -> NAD + hexadecanoyl-acp in the cytosol. Hexadecanoyl-[acyl-carrier protein]:malonyl-CoA C-acyltransferase(decarboxylating, oxoacyl- and enoyl-reducing) (EC 1.3.1.9), encoded by JBBMFH010000013_1_19 or JBBMFH010000017_1_95. KEGG R04969; MetaNetX MNXR109258.
- H+ + NADH + (2E)-Hexadecenoyl-[acp] -> NAD + Palmitoyl-ACP in the cytosol. trans hexadecenoyl-[acp] reductase (EC 1.3.1.9), encoded by JBBMFH010000017_1_95.
- (R)-3-Hydroxyoctanoyl-[acyl-carrier protein] -> H2O + (2E)-Octenoyl-[acp] in the cytosol. (3R)-3-Hydroxybutanoyl-[acyl-carrier-protein] hydro-lyase (EC 4.2.1.59), encoded by JBBMFH010000002_1_48 or JBBMFH010000013_1_19 or JBBMFH010000023_1_52. KEGG R04537; MetaNetX MNXR94888.
- H+ + NADH + (2E)-Octenoyl-[acp] -> NAD + Octanoyl-ACP in the cytosol. Octanoyl-[acyl-carrier protein]:malonyl-CoA C-acyltransferase(decarboxylating, oxoacyl- and enoyl-reducing) (EC 1.3.1.9), encoded by JBBMFH010000013_1_19 or JBBMFH010000017_1_95. KEGG R04958; MetaNetX MNXR109249.
- H+ + Octanoyl-ACP + Malonyl-acyl-carrierprotein- -> CO2 + 3-oxodecanoyl-acp + ACP in the cytosol. Octanoyl-[acyl-carrier protein]:malonyl-[acyl-carrier-protein] C-acyltransferase (decarboxylating) (EC 2.3.1.179, 2.3.1.41), encoded by JBBMFH010000001_1_367 or JBBMFH010000002_1_157 or JBBMFH010000002_1_161 or JBBMFH010000013_1_19 or JBBMFH010000014_1_54. KEGG R04960; MetaNetX MNXR109251.
- H+ + NADPH + 3-oxodecanoyl-acp -> NADP + (R)-3-Hydroxydecanoyl-[acyl-carrier protein] in the cytosol. (3R)-3-Hydroxydecanoyl-[acyl-carrier-protein]:NADP+ oxidoreductase (EC 1.1.1.100), encoded by JBBMFH010000002_1_159 or JBBMFH010000013_1_19 or JBBMFH010000014_1_55. KEGG R04534; MetaNetX MNXR94941.
- (R)-3-Hydroxydecanoyl-[acyl-carrier protein] <-> H2O + (2E)-Decenoyl-[acp] in the cytosol. (3R)-3-Hydroxybutanoyl-[acyl-carrier-protein] hydro-lyase (EC 4.2.1.59), encoded by JBBMFH010000002_1_48 or JBBMFH010000013_1_19 or JBBMFH010000023_1_52. KEGG R04535; MetaNetX MNXR94876.
- H+ + NADH + (2E)-Decenoyl-[acp] -> NAD + Decanoyl-ACP in the cytosol. Decanoyl-[acyl-carrier protein]:malonyl-CoA C-acyltransferase(decarboxylating, oxoacyl- and enoyl-reducing) (EC 1.3.1.9), encoded by JBBMFH010000013_1_19 or JBBMFH010000017_1_95. KEGG R04961; MetaNetX MNXR109252.
- H+ + Decanoyl-ACP + Malonyl-acyl-carrierprotein- -> CO2 + 3-oxododecanoyl-acp + ACP in the cytosol. Decanoyl-[acyl-carrier protein]:malonyl-[acyl-carrier-protein] C-acyltransferase (decarboxylating) (EC 2.3.1.179, 2.3.1.41), encoded by JBBMFH010000001_1_367 or JBBMFH010000002_1_157 or JBBMFH010000002_1_161 or JBBMFH010000013_1_19 or JBBMFH010000014_1_54. KEGG R04963; MetaNetX MNXR109254.
- NADP + D-3-Hydroxydodecanoyl-[acp] <-> H+ + NADPH + 3-oxododecanoyl-acp in the cytosol. (3R)-3-Hydroxydodecanoyl-[acyl-carrier-protein]:NADP+ oxidoreductase (EC 1.1.1.100), encoded by JBBMFH010000002_1_159 or JBBMFH010000013_1_19 or JBBMFH010000014_1_55. KEGG R04964; MetaNetX MNXR94942.
- H2O + Decanoyl-ACP -> H+ + ACP + Decanoate in the cytosol. fatty-acyl-ACP hydrolase (EC 3.1.2.14), encoded by JBBMFH010000006_1_108. KEGG R08158; MetaNetX MNXR111735.
- H2O + Octanoyl-ACP -> H+ + ACP + octanoate in the cytosol. fatty-acyl-ACP hydrolase (EC 3.1.2.14), encoded by JBBMFH010000006_1_108. KEGG R08157; MetaNetX MNXR111734.
- HMA <-> H2O + (2E)-Tetradecenoyl-[acp] in the cytosol. (3R)-3-Hydroxypalmitoyl-[acyl-carrier-protein] hydro-lyase (EC 4.2.1.59), encoded by JBBMFH010000002_1_48 or JBBMFH010000013_1_19 or JBBMFH010000023_1_52. KEGG R04568; MetaNetX MNXR94879.
- H+ + NADH + (2E)-Tetradecenoyl-[acp] -> NAD + Myristoyl-ACP in the cytosol. Tetradecanoyl-[acyl-carrier protein]:malonyl-CoA C-acyltransferase(decarboxylating, oxoacyl- and enoyl-reducing) (EC 1.3.1.9), encoded by JBBMFH010000013_1_19 or JBBMFH010000017_1_95. KEGG R04966; MetaNetX MNXR109255.
- H+ + Myristoyl-ACP + Malonyl-acyl-carrierprotein- -> CO2 + 3-oxohexadecanoyl-acp + ACP in the cytosol. Tetradecanoyl-[acyl-carrier protein]:malonyl-[acyl-carrier-protein] C-acyltransferase (decarboxylating) (EC 2.3.1.179, 2.3.1.41), encoded by JBBMFH010000001_1_367 or JBBMFH010000002_1_157 or JBBMFH010000002_1_161 or JBBMFH010000013_1_19 or JBBMFH010000014_1_54. KEGG R04968; MetaNetX MNXR109257.
- NADP + R-3-hydroxypalmitoyl-acyl-carrierprotein- <-> H+ + NADPH + 3-oxohexadecanoyl-acp in the cytosol. (3R)-3-Hydroxypalmitoyl-[acyl-carrier-protein]:NADP+ oxidoreductase (EC 1.1.1.100), encoded by JBBMFH010000002_1_159 or JBBMFH010000013_1_19 or JBBMFH010000014_1_55. KEGG R04543; MetaNetX MNXR94946.
- H2O + Myristoyl-ACP -> H+ + ACP + Myristic acid in the cytosol. fatty-acyl-ACP hydrolase (EC 3.1.2.14), encoded by JBBMFH010000006_1_108. KEGG R08159; MetaNetX MNXR111736.
- NADP + (R)-3-Hydroxybutanoyl-[acyl-carrier protein] <-> H+ + NADPH + Acetoacetyl-ACP in the cytosol. (3R)-3-Hydroxybutanoyl-[acyl-carrier protein]:NADP+ oxidoreductase (EC 1.1.1.100), encoded by JBBMFH010000002_1_159 or JBBMFH010000013_1_19 or JBBMFH010000014_1_55. KEGG R04533; MetaNetX MNXR94951.
- H+ + Malonyl-acyl-carrierprotein- + Acetyl-ACP -> CO2 + Acetoacetyl-ACP + ACP in the cytosol. Acyl-[acyl-carrier-protein]:malonyl-[acyl-carrier-protein] C-acyltransferase (decarboxylating) (EC 2.3.1.179, 2.3.1.41), encoded by JBBMFH010000001_1_367 or JBBMFH010000002_1_157 or JBBMFH010000002_1_161 or JBBMFH010000013_1_19 or JBBMFH010000014_1_54. KEGG R04355; MetaNetX MNXR100912.
- H+ + NADPH + 4-methyl-3-oxo-hexanoyl-ACP <-> NADP + 4-methyl-3-hydroxy-hexanoyl-ACP in the cytosol. 4-methyl-3-oxo-hexanoyl-ACP:NADP+ oxidoreductase (EC 1.1.1.100), encoded by JBBMFH010000002_1_159 or JBBMFH010000014_1_55.
- H+ + NADPH + 6-methyl-3-oxo-octanoyl-ACP <-> NADP + 6-methyl-3-hydroxy-octanoyl-ACP in the cytosol. 6-methyl-3-oxo-octanoyl-ACP:NADP+ oxidoreductase (EC 1.1.1.100), encoded by JBBMFH010000002_1_159 or JBBMFH010000014_1_55.
- H+ + NADPH + 8-methyl-3-oxo-decanoyl-ACP <-> NADP + 8-methyl-3-hydroxy-decanoyl-ACP in the cytosol. 8-methyl-3-oxo-decanoyl-ACP:NADP+ oxidoreductase (EC 1.1.1.100), encoded by JBBMFH010000002_1_159 or JBBMFH010000014_1_55.
- H+ + NADPH + 10-methyl-3-oxo-dodecanoyl-ACP <-> NADP + 10-methyl-3-hydroxy-dodecanoyl-ACP in the cytosol. 10-methyl-3-oxo-dodecanoyl-ACP:NADP+ oxidoreductase (EC 1.1.1.100), encoded by JBBMFH010000002_1_159 or JBBMFH010000014_1_55.
- H+ + NADPH + 12-methyl-3-oxo-tetra-decanoyl-ACP <-> NADP + 12-methyl-3-hydroxy-tetra-decanoyl-ACP in the cytosol. 12-methyl-3-oxo-tetra-decanoyl-ACP:NADP+ oxidoreductase (EC 1.1.1.100), encoded by JBBMFH010000002_1_159 or JBBMFH010000014_1_55.
- H+ + NADPH + 14-methyl-3-oxo-hexa-decanoyl-ACP <-> NADP + 14-methyl-3-hydroxy-hexa-decanoyl-ACP in the cytosol. 14-methyl-3-oxo-hexa-decanoyl-ACP:NADP+ oxidoreductase (EC 1.1.1.100), encoded by JBBMFH010000002_1_159 or JBBMFH010000014_1_55.
- H+ + NADPH + 5-methyl-3-oxo-hexanoyl-ACP <-> NADP + 5-methyl-3-hydroxy-hexanoyl-ACP in the cytosol. 5-methyl-3-oxo-hexanoyl-ACP:NADP+ oxidoreductase (EC 1.1.1.100), encoded by JBBMFH010000002_1_159 or JBBMFH010000014_1_55.
- H+ + NADPH + 7-methyl-3-oxo-octanoyl-ACP <-> NADP + 7-methyl-3-hydroxy-octanoyl-ACP in the cytosol. 7-methyl-3-oxo-octanoyl-ACP:NADP+ oxidoreductase (EC 1.1.1.100), encoded by JBBMFH010000002_1_159 or JBBMFH010000014_1_55.
- H+ + NADPH + 9-methyl-3-oxo-decanoyl-ACP <-> NADP + 9-methyl-3-hydroxy-decanoyl-ACP in the cytosol. 9-methyl-3-oxo-decanoyl-ACP:NADP+ oxidoreductase (EC 1.1.1.100), encoded by JBBMFH010000002_1_159 or JBBMFH010000014_1_55.
- H+ + NADPH + 11-methyl-3-oxo-dodecanoyl-ACP <-> NADP + 11-methyl-3-hydroxy-dodecanoyl-ACP in the cytosol. 11-methyl-3-oxo-dodecanoyl-ACP:NADP+ oxidoreductase (EC 1.1.1.100), encoded by JBBMFH010000002_1_159 or JBBMFH010000014_1_55.
- H+ + NADPH + 13-methyl-3-oxo-tetra-decanoyl-ACP <-> NADP + 13-methyl-3-hydroxy-tetra-decanoyl-ACP in the cytosol. 13-methyl-3-oxo-tetra-decanoyl-ACP:NADP+ oxidoreductase (EC 1.1.1.100), encoded by JBBMFH010000002_1_159 or JBBMFH010000014_1_55.
- H+ + NADPH + 15-methyl-3-oxo-hexa-decanoyl-ACP <-> NADP + 15-methyl-3-hydroxy-hexa-decanoyl-ACP in the cytosol. 15-methyl-3-oxo-hexa-decanoyl-ACP:NADP+ oxidoreductase (EC 1.1.1.100), encoded by JBBMFH010000002_1_159 or JBBMFH010000014_1_55.
- H+ + NADPH + 4-methyl-3-oxo-pentanoyl-ACP <-> NADP + 4-methyl-3-hydroxy-pentanoyl-ACP in the cytosol. 4-methyl-3-oxo-pentanoyl-ACP:NADP+ oxidoreductase (EC 1.1.1.100), encoded by JBBMFH010000002_1_159 or JBBMFH010000014_1_55.
- H+ + NADPH + 6-methyl-3-oxo-heptanoyl-ACP <-> NADP + 6-methyl-3-hydroxy-heptanoyl-ACP in the cytosol. 6-methyl-3-oxo-heptanoyl-ACP:NADP+ oxidoreductase (EC 1.1.1.100), encoded by JBBMFH010000002_1_159 or JBBMFH010000014_1_55.
- H+ + NADPH + 8-methyl-3-oxo-nonanoyl-ACP <-> NADP + 8-methyl-3-hydroxy-nonanoyl-ACP in the cytosol. 8-methyl-3-oxo-nonanoyl-ACP:NADP+ oxidoreductase (EC 1.1.1.100), encoded by JBBMFH010000002_1_159 or JBBMFH010000014_1_55.
- H+ + NADPH + 10-methyl-3-oxo-undecanoyl-ACP <-> NADP + 10-methyl-3-hydroxy-undecanoyl-ACP in the cytosol. 10-methyl-3-oxo-undecanoyl-ACP:NADP+ oxidoreductase (EC 1.1.1.100), encoded by JBBMFH010000002_1_159 or JBBMFH010000014_1_55.
- H+ + NADPH + 12-methyl-3-oxo-tridecanoyl-ACP <-> NADP + 12-methyl-3-hydroxy-tridecanoyl-ACP in the cytosol. 12-methyl-3-oxo-tridecanoyl-ACP:NADP+ oxidoreductase (EC 1.1.1.100), encoded by JBBMFH010000002_1_159 or JBBMFH010000014_1_55.
- H+ + NADPH + 14-methyl-3-oxo-pentadecanoyl-ACP <-> NADP + 14-methyl-3-hydroxy-pentadecanoyl-ACP in the cytosol. 14-methyl-3-oxo-pentadecanoyl-ACP:NADP+ oxidoreductase (EC 1.1.1.100), encoded by JBBMFH010000002_1_159 or JBBMFH010000014_1_55.
- H+ + NADPH + 3-Oxooctodecanoyl-ACP <-> NADP + 3-Hydroxyoctodecanoyl-ACP in the cytosol. 3-Hydroxyoctodecanoyl-ACP:NADP+ oxidoreductase (EC 1.1.1.100), encoded by JBBMFH010000002_1_159 or JBBMFH010000014_1_55.
- H+ + NADH + trans-2,3-Dehydroacyl-[acyl-carrier protein] -> NAD + Acyl-[acyl-carrier protein] in the cytosol. acyl-[acyl-carrier-protein]:NAD+ oxidoreductase (EC 1.3.1.9), encoded by JBBMFH010000017_1_95. KEGG R01403; MetaNetX MNXR106970.
- R-3-hydroxypalmitoyl-acyl-carrierprotein- <-> H2O + 2-Hexadecenoyl-[acyl-carrier protein] in the cytosol. (3R)-3-Hydroxypalmitoyl-[acyl-carrier protein] hydro-lyase (EC 4.2.1.59), encoded by JBBMFH010000002_1_48 or JBBMFH010000023_1_52.
- H+ + NADH + (2E)-Octadecenoyl-[acp] -> NAD + Stearoyl-[acyl-carrier protein] in the cytosol. rxn07579 (EC 1.3.1.9), encoded by JBBMFH010000017_1_95. KEGG R07765; MetaNetX MNXR111353.
- H+ + NADPH + 3-oxo-cis-dodec-5-enoyl-[acyl-carrier protein] <-> NADP + (R)-3-hydroxy-cis-dodec-5-enoyl-[acyl-carrier protein] in the cytosol. 3-oxoacyl-[acyl-carrier-protein] reductase (n-C12:1) (EC 1.1.1.100), encoded by JBBMFH010000002_1_159 or JBBMFH010000014_1_55.
- (R)-3-hydroxy-cis-dodec-5-enoyl-[acyl-carrier protein] -> H2O + trans-3-cis-5-dodecenoyl-[acyl-carrier protein] in the cytosol. 3-hydroxyacyl-[acyl-carrier-protein] dehydratase (n-C12:1) (EC 4.2.1.59), encoded by JBBMFH010000002_1_48 or JBBMFH010000023_1_52.
- H+ + NADH + trans-3-cis-5-dodecenoyl-[acyl-carrier protein] <-> NAD + cis-dodec-5-enoyl-[acyl-carrier protein] in the cytosol. enoyl-[acyl-carrier-protein] reductase (NADH) (n-C12:1) (EC 1.3.1.9), encoded by JBBMFH010000017_1_95.
- H+ + NADPH + 3-oxo-cis-myristol-7-eoyl-[acyl-carrier protein] <-> NADP + (R)-3-hydroxy-cis-myristol-7-eoyl-[acyl-carrier protein] in the cytosol. 3-oxoacyl-[acyl-carrier-protein] reductase (n-C14:1) (EC 1.1.1.100), encoded by JBBMFH010000002_1_159 or JBBMFH010000014_1_55.
- (R)-3-hydroxy-cis-myristol-7-eoyl-[acyl-carrier protein] -> H2O + trans-3-cis-7-myristoleoyl-[acyl-carrier protein] in the cytosol. 3-hydroxyacyl-[acyl-carrier-protein] dehydratase (n-C14:1) (EC 4.2.1.59), encoded by JBBMFH010000002_1_48 or JBBMFH010000023_1_52.
- H+ + NADH + trans-3-cis-7-myristoleoyl-[acyl-carrier protein] <-> NAD + Tetradecenoyl-ACP in the cytosol. enoyl-[acyl-carrier-protein] reductase (NADH) (n-C14:1) (EC 1.3.1.9), encoded by JBBMFH010000017_1_95.
- H+ + NADPH + 3-oxo-cis-palm-9-eoyl-[acyl-carrier protein] <-> NADP + (R)-3-hydroxy-cis-palm-9-eoyl-[acyl-carrier protein] in the cytosol. 3-oxoacyl-[acyl-carrier-protein] reductase (n-C16:1) (EC 1.1.1.100), encoded by JBBMFH010000002_1_159 or JBBMFH010000014_1_55.
- (R)-3-hydroxy-cis-palm-9-eoyl-[acyl-carrier protein] -> H2O + trans-3-cis-9-palmitoleoyl-[acyl-carrier protein] in the cytosol. 3-hydroxyacyl-[acyl-carrier-protein] dehydratase (n-C16:1) (EC 4.2.1.59), encoded by JBBMFH010000002_1_48 or JBBMFH010000023_1_52.
- H+ + NADH + trans-3-cis-9-palmitoleoyl-[acyl-carrier protein] <-> NAD + Hexadecenoyl-ACP in the cytosol. enoyl-[acyl-carrier-protein] reductase (NADH) (n-C16:1) (EC 1.3.1.9), encoded by JBBMFH010000017_1_95.
- H+ + NADPH + 3-Oxooctadecanoyl-[acyl-carrier protein] <-> NADP + R-3-Hydroxyoctadecanoyl-acyl-carrierprotein- in the cytosol. 3-oxoacyl-[acyl-carrier-protein] reductase (n-C18:0) (EC 1.1.1.100), encoded by JBBMFH010000002_1_159 or JBBMFH010000014_1_55.
- R-3-Hydroxyoctadecanoyl-acyl-carrierprotein- -> H2O + trans-octadec-2-enoyl-[acyl-carrier protein] in the cytosol. 3-hydroxyacyl-[acyl-carrier-protein] dehydratase (n-C18:0) (EC 4.2.1.59), encoded by JBBMFH010000002_1_48 or JBBMFH010000023_1_52. KEGG R07764; MetaNetX MNXR94883.
- H+ + NADPH + 3-oxo-cis-vacc-11-enoyl-[acyl-carrier protein] <-> NADP + (R)-3-hydroxy-cis-vacc-11-enoyl-[acyl-carrier protein] in the cytosol. 3-oxoacyl-[acyl-carrier-protein] reductase (n-C18:1) (EC 1.1.1.100), encoded by JBBMFH010000002_1_159 or JBBMFH010000014_1_55.
- (R)-3-hydroxy-cis-vacc-11-enoyl-[acyl-carrier protein] -> H2O + trans-3-cis-11-vacceoyl-[acyl-carrier protein] in the cytosol. 3-hydroxyacyl-[acyl-carrier-protein] dehydratase (n-C18:1) (EC 4.2.1.59), encoded by JBBMFH010000002_1_48 or JBBMFH010000023_1_52.
- H+ + NADH + trans-3-cis-11-vacceoyl-[acyl-carrier protein] <-> NAD + Octadecenoyl-ACP in the cytosol. enoyl-[acyl-carrier-protein] reductase (NADH) (n-C18:1) (EC 1.3.1.9), encoded by JBBMFH010000017_1_95.
- H2O + Octadecanoyl-ACP -> H+ + ACP + ocdca in the cytosol. fatty-acyl-ACP hydrolase (EC 3.1.2.14), encoded by JBBMFH010000006_1_108.

Genes: JBBMFH010000013_1_19, JBBMFH010000017_1_95, JBBMFH010000002_1_48, JBBMFH010000023_1_52, JBBMFH010000002_1_159, JBBMFH010000014_1_55, JBBMFH010000001_1_367, JBBMFH010000002_1_157, JBBMFH010000002_1_161, JBBMFH010000014_1_54, JBBMFH010000006_1_108, JBBMFH010000006_1_99, JBBMFH010000014_1_37, JBBMFH010000014_1_77